One subsystem of SRR9274739.asm1 (Gibbons-Lab/2021_microbiome_course_data), a genome-scale metabolic model of an organism or community that the file does not name: 3 reactions and 2 genes.
The model file names no subsystems; reactions are grouped by the subsystem or pathway that their identifiers have in BiGG, VMH, KEGG or MetaCyc, so a group may be only a fragment of its pathway.

- (S)-3-Methyl-2-oxopentanoate + L-Glutamate ⇌ 2-Oxoglutarate + L-Isoleucine in the cytosol. Branched-chain-amino-acid transaminase, encoded by k141_13_48.
- (S)-3-Methyl-2-oxopentanoate + CoA + 4 H+ + NAD+ → CO2 + 2-methylbutanoyl-CoA + NADH in the cytosol. OIVD2E, no gene assigned.
- 3-Methyl-2-oxobutanoate + CoA + Oxidized ferredoxin → CO2 + Reduced ferredoxin + H+ + Isobutyryl-CoA in the cytosol. VOR2bE, encoded by k141_120_72.

Genes: k141_13_48, k141_120_72

Subsystem: Stickland Reaction